AGORA2 Staphylococcus aureus M1256: Starch and sucrose metabolism
Organism: Staphylococcus aureus M1256
5 reactions and 4 genes.

reaction | equation | compartment | EC | gene rule | PMID
beta-fructofuranosidase | Water + Sucrose 6-phosphate → D-Fructose + D-Glucose 6-phosphate | cytosol | 3.2.1.26 | - | -
Alpha-Glucosidase | Water + Maltose → 2 D-glucose | cytosol | 3.2.1.20 | WWG_RS12230 | -
maltose-6-phosphate hydrolase | Water + Maltose 6-phosphate → D-Glucose 6-phosphate + D-glucose | cytosol | 3.2.1.122 | - | -
maltose O-acetyltransferase | Acetyl-CoA + Maltose ⇌ Acetyl-maltose + Coenzyme A | cytosol | 2.3.1.79 | WWG_RS05460 or WWG_RS06830 | -
trehalose-6-phosphate hydrolase | Water + alpha,alpha-Trehalose 6-phosphate → D-Glucose 6-phosphate + D-glucose | cytosol | 3.2.1.93 | WWG_RS04040 | -

Genes: WWG_RS12230, WWG_RS05460, WWG_RS06830, WWG_RS04040